One subsystem of v4.1.2 (Halion1/dFBA-Y.lipo), a genome-scale metabolic model of Yarrowia lipolytica: 3 reactions and 3 genes.

reaction | equation | compartment | EC | gene rule | PMID
aspartate kinase | ATP + L-aspartate → 4-phospho-L-aspartate + ADP | cytoplasm | 2.7.2.4 | YALI0D11704g | 9315655
aspartate-semialdehyde dehydrogenase | 4-phospho-L-aspartate + H+ + NADPH → L-aspartate 4-semialdehyde + NADP(+) + phosphate | cytoplasm | 1.2.1.11 | YALI0D13596g | 2570346
sulfate adenylyltransferase | ATP + H+ + sulphate → 5'-adenylyl sulfate + diphosphate | cytoplasm | 2.7.7.4 | YALI0B08184g | 197388

Subsystem: Monobactam biosynthesis